output_orthofinder_from_LF82 (PaulineGHG/aucomana): ethylene biosynthesis V (engineered)
Organism: an organism or community that the file does not name
7 reactions and 7 genes.

reaction | equation | compartment | EC | gene rule | PMID
enolase | 2-phospho-D-glycerate ⇌ H2O + phosphoenolpyruvate | cytosol | - | SF2794 | -
Phosphoenolpyruvate carboxylase | phosphoenolpyruvate + hydrogencarbonate → phosphate + oxaloacetate | cytosol | - | SF4033 | -
Citrate synthase | acetyl-CoA + H2O + oxaloacetate → citrate + CoA + H+ | cytosol | - | SF0577 | -
aconitate hydratase 2 | citrate ⇌ cis-aconitate + H2O | cytosol | - | (SF1280) or (SF0115) | -
cis-aconitate hydratase | cis-aconitate + H2O ⇌ D-threo-isocitrate | cytosol | - | (SF1280) or (SF0115) | -
Isocitrate dehydrogenase [NadP] | D-threo-isocitrate + NADP+ ⇌ 2-oxoglutarate + CO2 + NADPH | cytosol | - | SF1155 | -
phosphoglycerate mutase gpmB | 2-phospho-D-glycerate ⇌ 3-phospho-D-glycerate | cytosol | - | SF4427 | -